AGORA2 Staphylococcus aureus M0192: Pentose phosphate pathway
Organism: Staphylococcus aureus M0192
20 reactions and 19 genes.

1. Deoxyribokinase, EC 2.7.1.15
   ATP + 2-deoxy-D-ribose -> 2-deoxy-D-ribose 5-phosphate(2-) + ADP + proton  (cytosol)
   Genes: SWW_RS05035
   Rhea 30874; KEGG R02750; MetaNetX MNXR97781

2. 2-Deoxy-D-ribose-5-phosphate acetaldehyde-lyase, EC 4.1.2.4
   2-deoxy-D-ribose 5-phosphate(2-) <-> Acetaldehyde + Glyceraldehyde 3-phosphate  (cytosol)
   Genes: SWW_RS04395 or SWW_RS14125
   MetaNetX MNXR50871

3. Transaldolase, EC 2.2.1.2
   Glyceraldehyde 3-phosphate + Sedoheptulose 7-phosphate <-> D-Erythrose 4-phosphate + D-Fructose 6-phosphate  (cytosol)
   Genes: 1157014.3.1668_41.peg
   KEGG R01827; MetaNetX MNXR104715

4. Sedoheptulose 1,7-bisphosphate D-glyceraldehyde-3-phosphate-lyase, EC 4.1.2.13
   Sedoheptulose 1,7-bisphosphate <-> Dihydroxyacetone phosphate + D-Erythrose 4-phosphate  (cytosol)
   Genes: SWW_RS14065 or SWW_RS16420
   MetaNetX MNXR2186

5. Transketolase, EC 2.2.1.1
   D-Erythrose 4-phosphate + D-xylulose 5-phosphate(2-) <-> D-Fructose 6-phosphate + Glyceraldehyde 3-phosphate  (cytosol)
   Genes: 1157014.3.1238_42.peg
   KEGG R01830; MetaNetX MNXR104869

6. Transketolase, EC 2.2.1.1
   alpha-D-Ribose 5-phosphate + D-xylulose 5-phosphate(2-) <-> Glyceraldehyde 3-phosphate + Sedoheptulose 7-phosphate  (cytosol)
   Genes: 1157014.3.1238_42.peg
   MetaNetX MNXR104868

7. ATPSedoheptulose 7-phosphate 1-phosphotransferase, EC 2.7.1.11
   ATP + Sedoheptulose 7-phosphate -> ADP + proton + Sedoheptulose 1,7-bisphosphate  (cytosol)
   Genes: SWW_RS11885
   MetaNetX MNXR4174

8. 2-Deoxy-D-Ribose 1-Phosphate 1, 5-Phosphomutase Ec:5.4.2.7
   2-Deoxy-D-ribose 1-phosphate <-> 2-deoxy-D-ribose 5-phosphate(2-)  (cytosol)
   Genes: SWW_RS04400
   MetaNetX MNXR4396

9. glucose 6-phosphate dehydrogenase
   D-Glucose 6-phosphate + Nicotinamide adenine dinucleotide phosphate -> 6-phospho-D-glucono-1,5-lactone + proton + Nicotinamide adenine dinucleotide phosphate - reduced  (cytosol)
   Genes: SWW_RS10955

10. 6-Phosphogluconolactonase, EC 3.1.1.31
   6-phospho-D-glucono-1,5-lactone + Water -> 6-Phospho-D-gluconate + proton  (cytosol)
   Genes: 1157014.3.1810_32.peg
   Rhea 12559; KEGG R02035; MetaNetX MNXR102539

11. Phosphogluconate Dehydrogenase, EC 1.1.1.351, 1.1.1.44
   6-Phospho-D-gluconate + Nicotinamide adenine dinucleotide phosphate -> Carbon dioxide + Nicotinamide adenine dinucleotide phosphate - reduced + D-ribulose 5-phosphate(2-)  (cytosol)
   Genes: 1157014.3.1406_18.peg
   Rhea 10119; KEGG R01528; MetaNetX MNXR100389

12. Ribulose 5-Phosphate 3-Epimerase, EC 5.1.3.1
   D-ribulose 5-phosphate(2-) <-> D-xylulose 5-phosphate(2-)  (cytosol)
   Genes: SWW_RS09565
   KEGG R01529; MetaNetX MNXR104083

13. Ribose-5-Phosphate Isomerase, EC 5.3.1.6
   alpha-D-Ribose 5-phosphate <-> D-ribulose 5-phosphate(2-)  (cytosol)
   Genes: SWW_RS15100
   MetaNetX MNXR104084

14. gluconokinase, EC 2.7.1.12
   ATP + D-gluconate -> 6-Phospho-D-gluconate + ADP + proton  (cytosol)
   Genes: SWW_RS15920
   Rhea 19436; KEGG R01737; MetaNetX MNXR100390

15. Phosphopentomutase, EC 5.4.2.-, 5.4.2.2, 5.4.2.7
   alpha-D-Ribose 1-phosphate <-> alpha-D-Ribose 5-phosphate  (cytosol)
   Genes: SWW_RS04400
   MetaNetX MNXR103115

16. Phosphoribosylpyrophosphate Synthetase, EC 2.7.6.1
   ATP + alpha-D-Ribose 5-phosphate <-> AMP + proton + 5-Phospho-alpha-D-ribose 1-diphosphate  (cytosol)
   Genes: SWW_RS06045
   MetaNetX MNXR103215

17. Ribokinase, EC 2.7.1.15
   ATP + D-ribose -> ADP + proton + alpha-D-Ribose 5-phosphate  (cytosol)
   Genes: SWW_RS05035
   MetaNetX MNXR103431

18. D-Ribulokinase, EC 2.7.1.47
   ATP + D-ribulose -> ADP + proton + D-ribulose 5-phosphate(2-)  (cytosol)
   Genes: SWW_RS06380

19. L-ribulokinase (L-ribulose), EC 2.7.1.16
   ATP + L-Ribulose -> ADP + proton + L-Ribulose 5-phosphate  (cytosol)
   Genes: SWW_RS06380
   MetaNetX MNXR5448

20. Xylitol Dehydrogenase (D-Xyulose-Forming), EC 1.1.1.9
   Nicotinamide adenine dinucleotide + xylitol <-> proton + Nicotinamide adenine dinucleotide - reduced + D-xylulose  (cytosol)
   Genes: SWW_RS04975 or SWW_RS04955
   MetaNetX MNXR84426